One subsystem of AGORA2 Streptococcus agalactiae GB00888, a genome-scale metabolic model of Streptococcus agalactiae GB00888, version 2.01: 27 reactions and 21 genes.

1. alcophosphamide:NAD+ oxidoreductase
   Aldophosphamide + H+ + NADH <-> Alcophosphamide + NAD+  (cytosol)
   Genes: SAG0346_RS113120 or SAG0346_RS113125

2. 2-carboxybenzaldehyde dehydrogenase
   H2O + NAD+ + o-Formylbenzoic acid <-> 2 H+ + NADH + Phthalate  (cytosol)
   Genes: WP_000542442.1 or SAG0346_RS111340

3. Cyanohydrin benzaldehyde-lyase
   Cyanohydrin <-> hydrogen cyanide + Ketone  (cytosol)
   Genes: WP_000934332.1

4. cis-3-Chloro-2-propene-1-ol:NAD+ oxidoreductase
   cis-3-Chloro-2-propene-1-ol + NAD+ <-> cis-3-Chloroallyl aldehyde + H+ + NADH  (cytosol)
   Genes: SAG0346_RS113120 or SAG0346_RS113125

5. Cyromazine hydrolase
   Cyclopropylmelamine + H2O + H+ <-> N-Cyclopropylammeline + Ammonium  (cytosol)
   Genes: SAG0346_RS113835

6. N-Cyclopropylammeline Hydrolase
   N-Cyclopropylammeline + H2O + H+ <-> N-Cyclopropylammelide + Ammonium  (cytosol)
   Genes: SAG0346_RS113835

7. N-Cyclopropylammelide Hydrolase
   N-Cyclopropylammelide + H2O + H+ <-> Cyanuric acid + Cyclopropylamine  (cytosol)
   Genes: SAG0346_RS113835

8. Dichloromethane chloride-lyase (chloride-hydrolysing)
   Dichloromethane + H2O <-> 2 Hydrochloric Acid + formaldehyde  (cytosol)
   Genes: WP_000149079.1 or SAG0346_RS111135

9. formaldehyde:NAD+ oxidoreductase (mycothiol-formylating)
   formaldehyde + Mycothiol + NAD+ <-> H+ + NADH + S-Formylmycothiol  (cytosol)
   Genes: SAG0346_RS111340 or WP_000542442.1

10. 5-deoxy-5-fluorocytidine aminohydrolase
   5-Deoxy-5-fluorocytidine + H2O + H+ <-> 5-Deoxy-5-fluorouridine + Ammonium  (cytosol)
   Genes: SAG0346_RS112120

11. N-Formimino-L-aspartate hydroxylase
   N-Formimino-L-aspartate <-> H2O + Imidazolone acetate  (cytosol)
   Genes: SAG0346_RS114245

12. 5-fluorouridine monophosphate:diphosphate phospho-alpha-D-ribosyl-transferase
   5-Fluorouracil + H+ + 5-Phospho-alpha-D-ribose 1-diphosphate <-> 5-Fluorouridine monophosphate + Diphosphate  (cytosol)
   Genes: SAG0346_RS113260 or WP_000220672.1

13. 2-Hydroxy-cyclohexan-1-one amidohydrolase
   epsilon-Caprolactam + H2O <-> 6-Aminohexanoate  (cytosol)
   Genes: SAG0346_RS114245

14. Trichloroethanol:NAD+ Oxidoreductase, EC 1.1.1.1
   Chloral Hydrate + H+ + NADH -> Trichloroethanol + H2O + NAD+  (cytosol)
   Genes: SAG0346_RS113120 or SAG0346_RS113125

15. 4-Hydroxymethylsalicylaldehyde: NAD+ Oxidoreductase
   2-Hydroxy-4-hydroxymethyl-benzaldehyde + H2O + NAD+ <-> 4-Hydroxymethylsalicylate + 2 H+ + NADH  (cytosol)
   Genes: WP_000542442.1 or SAG0346_RS111340

16. 1-Hydroxy-2-naphthaldehyde: NAD+ Oxidoreductase
   1-Hydroxy-2-naphthaldehyde + H2O + NAD+ <-> 1-Hydroxy-2-naphthoate + 2 H+ + NADH  (cytosol)
   Genes: WP_000542442.1 or SAG0346_RS111340

17. 4-hydroxy-5-phenyltetrahydro-1,3-oxazin-2-one:NAD+ oxidoreductase
   4-Hydroxy-5-phenyltetrahydro-1,3-oxazin-2-one + NAD+ <-> 5-Phenyl-1,3-oxazinane-2,4-dione + H+ + NADH  (cytosol)
   Genes: SAG0346_RS113120 or SAG0346_RS113125

18. ATP:5-methyldeoxycytidine-5-phosphate phosphotransferase
   ATP + Deoxy-5-methylcytidylate <-> 5-Methyldeoxycytidine diphosphate + ADP  (cytosol)
   Genes: pyrH [WP_000433491.1]

19. 3-Methylsalicylaldehyde: NAD+ Oxidoreductase
   H2O + 2-Hydroxy-3-methylbenzaldehyde + NAD+ <-> 3-Methylsalicylate + 2 H+ + NADH  (cytosol)
   Genes: SAG0346_RS111340 or WP_000542442.1

20. 1-Naphthaldehyde: NAD+ Oxidoreductase
   1-Naphthaldehyde + H2O + NAD+ <-> alpha-Naphthoic acid + 2 H+ + NADH  (cytosol)
   Genes: SAG0346_RS111340 or WP_000542442.1

21. 2-Naphthaldehyde: NAD+ Oxidoreductase
   2-Naphthaldehyde + H2O + NAD+ <-> beta-Naphthoic acid + 2 H+ + NADH  (cytosol)
   Genes: SAG0346_RS111340 or WP_000542442.1

22. 2-phenyl-1,3-propanediol monocarbamate:NAD+ oxidoreductase
   2-Phenyl-1,3-propanediol monocarbamate + NAD+ <-> 3-Carbamoyl-2-phenylpropionaldehyde + H+ + NADH  (cytosol)
   Genes: SAG0346_RS113120 or SAG0346_RS113125

23. ATP:streptomycin 6-phosphotransferase
   ATP + Streptomycin <-> ADP + Streptomycin 6-phosphate  (cytosol)
   Genes: SAG0346_RS116590 or WP_000909523.1

24. Triacetolactone lactonohydrolase
   H2O + Triacetate lactone <-> Triacetate  (cytosol)
   Genes: SAG0346_RS113185

25. trans-3-Chloro-2-propene-1-ol:NAD+ oxidoreductase
   NAD+ + trans-3-Chloro-2-propene-1-ol <-> H+ + NADH + trans-3-Chloroallyl aldehyde  (cytosol)
   Genes: SAG0346_RS113120 or SAG0346_RS113125

26. 6-thioinosine 5-monophosphate:NAD+ oxidoreductase
   6-Thioinosine 5-monophosphate + H2O + NAD+ <-> 6-Thioxanthine 5-monophosphate + H+ + NADH  (cytosol)
   Genes: guaB [WP_000073440.1]

27. ATP:viomycin O-phosphotransferase
   ATP + Viomycin <-> ADP + H+ + O-Phosphoviomycin  (cytosol)
   Genes: WP_000833762.1 or WP_000177414.1 or WP_000744293.1 or SAG0346_RS117860

Subsystem: Xenobiotics metabolism